Nicotinate and nicotinamide metabolism in Borrelia hermsii (strain DAH)
Subsystem of Path2Models BMID000000140647, a genome-scale metabolic model of Borrelia hermsii (strain DAH). It holds 15 reactions and 9 genes.
The model assigns no subsystems; reactions are grouped by the KEGG pathway of their KEGG reaction, so a group may be only a fragment of its pathway. Arrows are two-way because the pipeline did not curate directions.

1. L-aspartate:oxygen oxidoreductase (MNXR55085_i), EC 1.4.3.16
   H(+) + hydrogen peroxide + Iminoaspartate <=> dioxygen + L-aspartate(1-)  (intracellular)
   KEGG R00481

2. glycerone phosphate:iminosuccinate alkyltransferase (cyclizing) (MNXR55871_i), EC 2.5.1.72
   Iminoaspartate + glycerone phosphate <=> 2 H2O + quinolinate(2-) + phosphate  (intracellular)
   KEGG R04292

3. Nicotinate-nucleotide:pyrophosphate phosphoribosyltransferase (carboxylating) (MNXR55770_i), EC 2.4.2.19
   2 H(+) + 5-phosphoribosyl diphosphate + quinolinate(2-) <=> diphosphate(3-) + CO(2) + nicotinate beta-D-ribonucleotide  (intracellular)
   KEGG R03348

4. ATP:nicotinamide-nucleotide adenylyltransferase (MNXR3836_i), EC 2.7.7.1, 2.7.7.18
   H(+) + nicotinate beta-D-ribonucleotide + ATP <=> diphosphate(3-) + deamido-NAD(2-)  (intracellular)
   Genes: BH0782 or MetaCyc_GJES_788_MONOMER
   KEGG R03005

5. Deamido-NAD+:L-glutamine amido-ligase (AMP-forming) (MNXR33034_i), EC 6.3.1.5, 6.3.5.1
   H2O + ATP + deamido-NAD(2-) + L-glutamine zwitterion <=> H(+) + diphosphate(3-) + AMP + NAD(+) + L-glutamate  (intracellular)
   Genes: BH0522 or MetaCyc_GJES_519_MONOMER
   KEGG R00257

6. ATP:nicotinamide-nucleotide adenylyltransferase (MNXR3827_i), EC 2.7.7.1, 2.7.7.18
   H(+) + ATP + beta-nicotinamide D-ribonucleotide <=> diphosphate(3-) + NAD(+)  (intracellular)
   Genes: BH0782
   KEGG R00137

7. ATP:NAD+ 2'-phosphotransferase (MNXR3759_i), EC 2.7.1.23
   H(+) + NADP(+) + ADP <=> ATP + NAD(+)  (intracellular)
   Genes: BH0311 or MetaCyc_GJES_307_MONOMER
   KEGG R00104

8. deamido-NAD+:ammonia ligase (AMP-forming) (MNXR3769_i), EC 6.3.1.5, 6.3.5.1
   H(+) + diphosphate(3-) + AMP + NAD(+) <=> NH4(+) + ATP + deamido-NAD(2-)  (intracellular)
   Genes: BH0522 or MetaCyc_GJES_519_MONOMER
   KEGG R00189

9. Nicotinamide amidohydrolase (MNXR3835_i), EC 3.5.1.19
   H2O + nicotinamide <=> NH4(+) + nicotinate  (intracellular)
   Genes: MetaCyc_GJES_334_MONOMER
   KEGG R01268

10. Nicotinate D-ribonucleotide:diphosphate phosphoribosyltransferase (MNXR55749_i), EC 2.4.2.11
   H(+) + nicotinate + 5-phosphoribosyl diphosphate <=> diphosphate(3-) + nicotinate beta-D-ribonucleotide  (intracellular)
   Genes: BH0635 or MetaCyc_GJES_637_MONOMER
   KEGG R01724

11. Nicotinamide-D-ribonucleotide amidohydrolase (MNXR3828_i), EC 3.5.1.42
   H2O + beta-nicotinamide D-ribonucleotide <=> NH4(+) + nicotinate beta-D-ribonucleotide  (intracellular)
   KEGG R02322

12. NADPH:NAD+ oxidoreductase (MNXR3771_i), EC 1.6.1.1, 1.6.1.2
   NADPH + NAD(+) <=> NADH(2-) + NADP(+)  (intracellular)
   Genes: BH0311
   KEGG R00112

13. NAD nucleosidase, mitochondrial (MNXR3760_i), EC 3.2.2.5, 3.2.2.6, 3.5.1.-
   H2O + NAD(+) <=> H(+) + nicotinamide + ADP-D-ribose  (intracellular)
   KEGG R00102

14. Nicotinamide D-ribonucleotide phosphoribohydrolase (MNXR55768_i), EC 3.2.2.14
   H2O + beta-nicotinamide D-ribonucleotide <=> H(+) + nicotinamide + D-ribose 5-phosphate  (intracellular)
   KEGG R01270

15. NAD+ phosphohydrolase (MNXR3745_i), EC 3.6.1.22, 3.6.1.9, 6.5.1.2
   H2O + NAD(+) <=> 2 H(+) + AMP + beta-nicotinamide D-ribonucleotide  (intracellular)
   KEGG R00103

Genes: BH0782, MetaCyc_GJES_788_MONOMER, BH0522, MetaCyc_GJES_519_MONOMER, BH0635, MetaCyc_GJES_637_MONOMER, BH0311, MetaCyc_GJES_307_MONOMER, MetaCyc_GJES_334_MONOMER